bin_196 (David-Lee86/min-com-choc): selenate reduction
Organism: an organism or community that the file does not name
5 reactions and 4 genes.

- selenate + ATP + H+ → adenosine 5'-phosphoselenate + diphosphate in the cytosol. ATP:sulfate adenylyltransferase, encoded by (bin_196_contig5_3_251_-) or (bin_196_contig3_133_267_+) or (bin_196_contig5_1069_1248_-) or (bin_196_contig5_589_1026_-).
- adenosine 5'-phosphoselenate + 2 glutathione → selenite + AMP + glutathione disulfide + 2 H+ in the cytosol. RXN-12721, no gene assigned.
- selenite + 4 glutathione + 2 H+ → selenodiglutathione + glutathione disulfide + 3 H2O in the cytosol. Painter reaction, no gene assigned.
- selenodiglutathione + NADPH + H+ → glutathioselenol + glutathione + NADP+ in the cytosol. RXN-12865, no gene assigned.
- glutathioselenol + NADPH + H+ → hydrogen selenide + glutathione + NADP+ in the cytosol. RXN-12867, no gene assigned.

Genes: bin_196_contig5_3_251_-, bin_196_contig3_133_267_+, bin_196_contig5_1069_1248_-, bin_196_contig5_589_1026_-